AGORA2 Clostridium difficile CD196: Glutamate metabolism
Organism: Clostridium difficile CD196
9 reactions and 7 genes.

- D-Glutamate ⇌ L-glutamate in the cytosol. glutamate racemase (EC 5.1.1.3), encoded by 645462.3.3520.peg.
- 4-Aminobutanoate + 2-Oxoglutarate ⇌ L-glutamate + Succinic semialdehyde in the cytosol. 4-aminobutyrate transaminase (EC 2.6.1.19), no gene assigned.
- 2-Oxoglutarate + L-alanine ⇌ L-glutamate + Pyruvate in the cytosol. L-Alanine Transaminase (EC 2.6.1.2), encoded by 645462.3.1251.peg.
- ATP + L-glutamate + Ammonium → ADP + L-glutamine + H+ + phosphate in the cytosol. Glutamine Synthetase (EC 6.3.1.2), encoded by 645462.3.1256_20.peg.
- L-glutamine + H2O → L-glutamate + Ammonium in the cytosol. glutaminase (EC 1.4.1.13, 1.4.7.1, 3.5.1.2, 3.5.1.38, 4.3.3.6, 6.3.4.2, 6.3.5.2, 6.3.5.4, 6.3.5.5), encoded by 645462.3.515.peg.
- 2 L-glutamate + NADP+ ⇌ 2-Oxoglutarate + L-glutamine + H+ + NADPH in the cytosol. L-Glutamate:NADP+ oxidoreductase (transaminating) (EC 1.4.1.13), encoded by 645462.11.peg.821 or 645462.11.peg.1474.
- 2-Oxoglutarate + L-glutamine + H+ + NADH → 2 L-glutamate + NAD+ in the cytosol. glutamate synthase (NADH2) (EC 1.4.1.13), encoded by 645462.3.813_1.peg.
- 2-Oxoglutarate + L-glutamine + H+ + NADPH → 2 L-glutamate + NADP+ in the cytosol. glutamate synthase (NADPH) (EC 1.4.1.13), encoded by 645462.11.peg.1474 and 645462.11.peg.821.
- 1-Pyrroline-5-carboxylate + 2 H2O + NAD+ → L-glutamate + H+ + NADH in the cytosol. 1-pyrroline-5-carboxylate dehydrogenase (EC 1.5.1.12), no gene assigned.